One subsystem of LPL_AU2 (Devlin-Moyer/macaw), a genome-scale metabolic model of Lactiplantibacillus plantarum WCFS1: 4 reactions and 5 genes.

reaction | equation | compartment | EC | gene rule | PMID
Adenosylcobyric acid synthase (glutamine-hydrolysing) | 4 ATP C10H12N5O13P3 + 4 L-Glutamine + 4 H2O + Adenosyl cobyrinate diamide => 4 ADP C10H12N5O10P2 + 4 L-Glutamate + 4 H+ + 4 Phosphate + Adenosyl-cobyric acid | cytosol | 6.3.5.10 | lp_2382 | -
Glutamyl-tRNA synthetase | TRNA (Glu) + ATP C10H12N5O13P3 + L-Glutamate => L-Glutamyl-tRNA(Glu) + AMP C10H12N5O7P + Diphosphate | cytosol | 6.1.1, 6.1.1.17, 6.1.1.24 | lp_0609 | -
Alpha-ribazole 5-phosphate phosphatase | N1-(5-Phospho-alpha-D-ribosyl)-5,6-dimethylbenzimidazole + H2O => N1-(alpha-D-ribosyl)-5,6-dimethylbenzimidazole + Phosphate | cytosol | 3.1.3.73 | (lp_2170) or (lp_0971) | -
Ferrochelatase | Fe2+ + Protoporphyrin => 2 H+ + Protoheme C34H30FeN4O4 | cytosol | 4.99.1.1 | lp_1296 | -

Genes: lp_2382, lp_2170, lp_0971, lp_0609, lp_1296

Subsystem: map00860